Organism: Homo sapiens
Category: Metabolic

Description
A triglyceride (TG, triacylglycerol, TAG, or triacylglyceride) is an ester derived from glycerol and three fatty acids. Triglycerides are the main constituents of body fat in humans and other animals, as well as vegetable fat. They are also present in the blood to enable the bidirectional transference of adipose fat and blood glucose from the liver, and are a major component of human skin oils. (Wikipedia) De novo biosynthesis of triglycerides is also known as the phosphatidic acid pathway, and it is mainly associated with the liver and adipose tissue. All membrane-localized enzymes are coloured dark green in the image. First, dihydroxyacetone phosphate (or glycerone phosphate) from glycolysis is used by the cytosolic enzyme glycerol-3-phosphate dehydrogenase [NAD(+)] to synthesize sn-glycerol 3-phosphate. Second, the mitochondrial outer membrane enzyme glycerol-3-phosphate acyltransferase esterifies an acyl-group to the sn-1 position of sn-glycerol 3-phosphate to form 1-acyl-sn-glycerol 3-phosphate (lysophosphatidic acid or LPA). The next three steps are localized to the endoplasmic reticulum membrane. The enzyme 1-acyl-sn-glycerol-3-phosphate acyltransferase converts LPA into phosphatidic acid (1,2-diacyl-sn-glycerol 3-phosphate) by esterifying an acyl-group to the sn-2 position of the glycerol backbone. Next, magnesium-dependent phosphatidate phosphatase catalyzes the conversion of phosphatidic acid into diacylglycerol. Last, the enzyme diacylglycerol O-acyltransferase synthesizes triacylglycerol from diacylglycerol and a fatty acyl-CoA.

Steps
1. NADH + Dihydroxyacetone phosphate + Hydrogen Ion => NAD + Glycerol 3-phosphate; catalyst: Glycerol-3-phosphate dehydrogenase [NAD(+)], cytoplasmic (GPD1)
2. Stearoyl-CoA + Glycerol 3-phosphate => Coenzyme A + LPA(18:0/0:0); catalyst: Glycerol-3-phosphate acyltransferase 1, mitochondrial (GPAM)
3. LPA(18:0/0:0) + Eicosadienoyl-CoA => Coenzyme A + PA(18:0/20:2(11Z,14Z)); catalyst: 1-acyl-sn-glycerol-3-phosphate acyltransferase alpha (AGPAT1)
4. Water + PA(18:0/20:2(11Z,14Z)) => Phosphate + DG(18:0/20:2(11Z,14Z)/0:0); catalyst: Phosphatidate phosphatase LPIN1 (LPIN1)
5. Gondoyl-CoA + DG(18:0/20:2(11Z,14Z)/0:0) => Coenzyme A + TG(18:0/20:2(11Z,14Z)/20:1(11Z)); catalyst: Diacylglycerol O-acyltransferase 1 (DGAT1)

Linked pathways
Glycolysis via Dihydroxyacetone phosphate

Proteins
Glycerol-3-phosphate acyltransferase 1, mitochondrial (GPAM, Q9HCL2); Glycerol-3-phosphate dehydrogenase [NAD(+)], cytoplasmic (GPD1, P21695); 1-acyl-sn-glycerol-3-phosphate acyltransferase alpha (AGPAT1, Q99943); Diacylglycerol O-acyltransferase 1 (DGAT1, O75907); Phosphatidate phosphatase LPIN1 (LPIN1, Q14693)

Metabolites
Coenzyme A; DG(18:0/20:2(11Z,14Z)/0:0); Dihydroxyacetone phosphate; Eicosadienoyl-CoA; Glycerol 3-phosphate; Gondoyl-CoA; Hydrogen Ion; LPA(18:0/0:0); NAD; NADH; PA(18:0/20:2(11Z,14Z)); Phosphate; Stearoyl-CoA; TG(18:0/20:2(11Z,14Z)/20:1(11Z)); Water

References
PMID 18238778, PMID 21873652, PMID 16214399, PMID 8944226, PMID 24549054, PMID 7772607, PMID 14702039, PMID 17974005

Pathway: De Novo Triacylglycerol Biosynthesis TG(18:0/20:2(11Z,14Z)/20:1(11Z)) (SMP0032971, PW033873)